One subsystem of SRR9220692.asm1 (Gibbons-Lab/2021_microbiome_course_data), a genome-scale metabolic model of an organism or community that the file does not name: 4 reactions and 1 gene.
The model file names no subsystems; reactions are grouped by the subsystem or pathway that their identifiers have in BiGG, VMH, KEGG or MetaCyc, so a group may be only a fragment of its pathway.

1. Fatty acid biosynthesis (n-C14:1)
   Dodecanoyl-ACP (n-C12:0ACP) + 2 H+ + Malonyl-[acyl-carrier protein] + NADPH -> Acyl carrier protein + CO2 + H2O + NADP+ + Cis-tetradec-7-enoyl-[acyl-carrier protein] (n-C14:1)  (cytosol)
   MetaNetX MNXR99417

2. B-ketoacyl synthetase (octadecanoate), EC 2.3.1.41
   Acetyl-CoA + 23 H+ + 8 Malonyl CoA + 16 NADPH -> 8 CO2 + 9 CoA + 7 H2O + 16 NADP+ + Octadecanoate (n-C18:0)  (cytosol)
   Genes: k141_19_317
   MetaNetX MNXR100911

3. B-ketoacyl synthetase (n-C18:1)
   Acetyl-CoA + 22 H+ + 8 Malonyl CoA + 15 NADPH -> 8 CO2 + 9 CoA + 7 H2O + 15 NADP+ + Octadecenoate (n-C18:1)  (cytosol)
   Genes: k141_19_317
   MetaNetX MNXR100915

4. B-ketoacyl synthetase (n-C16:1)
   Acetyl-CoA + 19 H+ + 7 Malonyl CoA + 13 NADPH -> 7 CO2 + 8 CoA + 6 H2O + Hexadecenoate (n-C16:1) + 13 NADP+  (cytosol)
   Genes: k141_19_317
   MetaNetX MNXR100923

Subsystem: Fatty acid synthesis